Glucosinolate biosynthesis in Shewanella baltica (strain OS155 / ATCC BAA-1091)
Subsystem of Path2Models BMID000000141634, a genome-scale metabolic model of Shewanella baltica (strain OS155 / ATCC BAA-1091). It holds 4 reactions and 5 genes.
The model assigns no subsystems; reactions are grouped by the KEGG pathway of their KEGG reaction, so a group may be only a fragment of its pathway. Arrows are two-way because the pipeline did not curate directions.

1. L-methionine:2-oxo-acid aminotransferase (MNXR18258_i), EC 2.6.1.-, 2.6.1.88
   4-methylthio-2-oxobutanoate + an L-amino acid ⇌ a 2-oxocarboxylate + L-methionine zwitterion  (intracellular)
   Genes: MetaCyc_GCTA_4172_MONOMER

2. L-Valine:2-oxoglutarate aminotransferase (MNXR32586_i), EC 2.6.1.42, 2.6.1.6
   3-methyl-2-oxobutanoate + L-glutamate ⇌ L-valine zwitterion + 2-oxoglutarate  (intracellular)
   Genes: Sbal_4053 or Sbal_2235 or Sbal_2483 or Sbal_4521 or MetaCyc_GCTA_4172_MONOMER

3. L-Isoleucine:2-oxoglutarate aminotransferase (MNXR31743_i), EC 2.6.1.42, 2.6.1.67
   2-oxoglutarate + L-isoleucine zwitterion ⇌ (S)-3-methyl-2-oxovalerate + L-glutamate  (intracellular)
   Genes: Sbal_4053 or Sbal_2483 or MetaCyc_GCTA_4172_MONOMER

4. L-Leucine:2-oxoglutarate aminotransferase (MNXR31792_i), EC 2.6.1.42, 2.6.1.6, 2.6.1.67
   4-methyl-2-oxopentanoate + L-glutamate ⇌ L-leucine zwitterion + 2-oxoglutarate  (intracellular)
   Genes: Sbal_4053 or Sbal_2483 or MetaCyc_GCTA_4172_MONOMER

Genes: Sbal_4053, Sbal_2235, Sbal_2483, Sbal_4521, MetaCyc_GCTA_4172_MONOMER